One subsystem of B_thetaiotaomicron (behzadk/ParaGEM), a genome-scale metabolic model of an organism or community that the file does not name: 19 reactions and 29 genes.
The model file names no subsystems; reactions are grouped by the subsystem or pathway that their identifiers have in BiGG, VMH, KEGG or MetaCyc, so a group may be only a fragment of its pathway.

- Ethanol + Nicotinamide adenine dinucleotide phosphate ⇌ Acetaldehyde + H+ + Nicotinamide adenine dinucleotide phosphate - reduced in the cytosol. Alcohol dehydrogenase (ethanol, NADP) (EC 1.1.1.1, 1.1.1.184, 1.1.1.2), encoded by AAO79617_1.
- D-Glycerate 2-phosphate ⇌ H2O + Phosphoenolpyruvate in the cytosol. Enolase (EC 4.2.1.11), encoded by AAO79677_1.
- ADP + H+ + Phosphoenolpyruvate → ATP + Pyruvate in the cytosol. Pyruvate kinase (EC 2.7.1.40), encoded by AAO77947_1 or AAO78464_1.
- Nicotinamide adenine dinucleotide + Dihydrolipolprotein → H+ + Nicotinamide adenine dinucleotide - reduced + Lipoylprotein in the cytosol. Glycine-cleavage complex (EC 1.8.1.4), encoded by AAO78292_1.
- D-Glycerate 2-phosphate ⇌ 3-Phospho-D-glycerate in the cytosol. Phosphoglycerate mutase (EC 5.4.2.12), encoded by AAO76767_1 or AAO77509_1 or AAO78525_1 or AAO79704_1.
- 3-Phospho-D-glycerate + ATP ⇌ 3-Phospho-D-glyceroyl phosphate + ADP in the cytosol. Phosphoglycerate kinase (EC 2.7.2.3), encoded by AAO76779_1.
- Glyceraldehyde 3-phosphate + Nicotinamide adenine dinucleotide + Phosphate ⇌ 3-Phospho-D-glyceroyl phosphate + H+ + Nicotinamide adenine dinucleotide - reduced in the cytosol. Glyceraldehyde-3-phosphate dehydrogenase (EC 1.2.1.59), encoded by AAO79368_1.
- D-Fructose 6-phosphate ⇌ Dihydroxyacetone + Glyceraldehyde 3-phosphate in the cytosol. Fructose 6-phosphate aldolase (EC 4.1.2), no gene assigned.
- D-Fructose 1,6-bisphosphate ⇌ Dihydroxyacetone phosphate + Glyceraldehyde 3-phosphate in the cytosol. Fructose-bisphosphate aldolase (EC 4.1.2.13), encoded by AAO76213_1 or AAO76798_1.
- Dihydroxyacetone phosphate ⇌ Glyceraldehyde 3-phosphate in the cytosol. Triose-phosphate isomerase (EC 5.3.1.1), encoded by AAO76779_1 or AAO79034_1. Closed in the default model.
- D-Fructose 1,6-bisphosphate + H2O → D-Fructose 6-phosphate + Phosphate in the cytosol. Fructose-bisphosphatase (EC 3.1.3.11), encoded by AAO76335_1.
- ATP + D-Fructose 6-phosphate → ADP + D-Fructose 1,6-bisphosphate + H+ in the cytosol. Phosphofructokinase (EC 2.7.1.11), encoded by AAO76209_1 or AAO77169_1 or AAO78462_1.
- D-Fructose 6-phosphate + Diphosphate → D-Fructose 1,6-bisphosphate + H+ + Phosphate in the cytosol. Phosphofructokinase (ppi-dependent (EC 2.7.1.90), encoded by AAO75414_1.
- D-Glucose 6-phosphate ⇌ D-Fructose 6-phosphate in the cytosol. Glucose-6-phosphate isomerase (EC 5.3.1.9), encoded by AAO77231_1.
- D-Glucose 6-phosphate + H2O → D-Glucose + Phosphate in the cytosol. Glucose-6-phosphate phosphatase (EC 3.1.3.9), encoded by AAO78458_1.
- ATP + D-Glucose → ADP + D-Glucose 6-phosphate + H+ in the cytosol. Hexokinase (D-glucose:ATP) (EC 2.7.1.2), encoded by AAO77211_1 or AAO77537_1 or AAO77600_1 or AAO79759_1.
- Glycogen + Phosphate → D-Glucose 1-phosphate in the cytosol. Glycogen phosphorylase, encoded by AAO76400_1 or AAO79408_1.
- ATP + D-Glucose 1-phosphate + H+ → ADPglucose + Diphosphate in the cytosol. Glucose-1-phosphate adenylyltransferase (EC 2.7.7.27), no gene assigned.
- ADPglucose → ADP + Glycogen + H+ in the cytosol. Glycogen synthase (ADPGlc) (EC 2.4.1.21), encoded by AAO78042_1 or AAO79412_1.

Subsystem: Glycolysis / Gluconeogenesis